A KEGG organism pathway
Organism: Methylosinus sporium (Prokaryotes > Bacteria > Alphaproteobacteria > Methylosinus)
Derived from the reference map by orthology, which does not show that the pathway is active here.
Only part of this genome's gene assignments is listed here.

Reactions:
  Methane => Methanol. Methane + Oxygen + NADH + H+ <=> Methanol + NAD+ + H2O (R01142, EC 1.14.13.25). Catalysed by methane monooxygenase regulatory protein B: MSP5_002021.

This pathway is Degradation of aromatic compounds - Methylosinus sporium.
KEGG pathway mspr01220
Class: Pathway map

Microorganisms are known to be capable of degrading diverse chemical substances including man-made chemicals in the environment that are mostly aromatic compounds. This diagram illustrates combination patterns of reaction modules for biodegradation of aromatic compounds, consisting of three main types of ring dihydroxylation modules, followed by meta- or ortho-cleavage modules, together with an optional preprocessing module for converting methyl group to carboxyl group on the aromatic ring.
